Pentose-phosphate pathway in an organism or community that the file does not name
Subsystem of model with BCC7051 biomass (nachonase/corOryzae), a genome-scale metabolic model of an organism or community that the file does not name. It holds 3 reactions and 5 genes.

reaction | equation | compartment | EC | gene rule | PMID
r62: Xylulose-5-phosphate phosphoketolase | phosphate + d-xylulose 5-phosphate ⇌ h2o + d-glyceraldehyde 3-phosphate + acetyl phosphate | cytosol | 4.1.2.9 | OAory_01061250 or OAory_01078800 | -
r64_bccDraftFromAoryzae: Deoxyribose-phosphate aldolase | 2-deoxy-d-ribose 5-phosphate ⇌ acetaldehyde + d-glyceraldehyde 3-phosphate | cytosol | 4.1.2.4 | OAory_01099230 or OAory_01099240 or OAory_01114050 | -
r72: Fructose-6-phosphate phosphoketolase | phosphate + beta-d-fructofuranose 6-phosphate → d-erythrose 4-phosphate + h2o + acetyl phosphate | cytosol | 4.1.2.22 | OAory_01061250 or OAory_01078800 | -

Genes: OAory_01061250, OAory_01078800, OAory_01099230, OAory_01099240, OAory_01114050